iCV785 (rpazuki/Organisms-Of-Interest): PWY2T-2576
Organism: an organism or community that the file does not name
3 reactions and 5 genes.

reaction | equation | compartment | EC | gene rule | PMID
RXN-9673 | ATP + coenzyme A + linoleate → AMP + linoleoyl-CoA + diphosphate | cytosol | 6.2.1.3 | Rhimi1_1_238280 or Rhimi1_1_95264 | -
RXN2T-66 | linoleoyl-CoA + NADH + oxygen + H+ → linolenoyl-CoA + NAD+ + 2 H2O | cytosol | 1.14.19.3 | Rhimi1_1_264958 | -
LINOLENOYL-RXN | linolenoyl-CoA + H2O → coenzyme A + alpha-linolenate + H+ | cytosol | 3.1.2.- | Rhimi1_1_279310 and Rhimi1_1_232380 | -